AGORA2 Klebsiella pneumoniae subsp pneumoniae 1084: Transport
Organism: Klebsiella pneumoniae subsp pneumoniae 1084
8 reactions.
Reactions are grouped by the subsystem they have in other AGORA2 strains.

1. 5-aminosalicylic acid ABC transporter, periplasmatic
   5-Aminosalicylic Acid (Mesalamine) [periplasm] + ATP [cytoplasm] + Water [cytoplasm] -> 5-Aminosalicylic Acid (Mesalamine) [cytoplasm] + ADP [cytoplasm] + proton [cytoplasm] + hydrogenphosphate [cytoplasm]

2. N-Acetyl-5-Aminosalicylic Acid ABC transporter, periplasmatic
   N-Acetyl-5-Aminosalicylic Acid [cytoplasm] + ATP [cytoplasm] + Water [cytoplasm] -> N-Acetyl-5-Aminosalicylic Acid [periplasm] + ADP [cytoplasm] + proton [cytoplasm] + hydrogenphosphate [cytoplasm]

3. N-Acetylisoniazid ABC transporter, periplasmatic
   N-Acetylisoniazid [cytoplasm] + ATP [cytoplasm] + Water [cytoplasm] -> N-Acetylisoniazid [periplasm] + ADP [cytoplasm] + proton [cytoplasm] + hydrogenphosphate [cytoplasm]

4. Benzoate Transport (Diffusion), periplasmatic
   benzoate [periplasm] <-> benzoate [cytoplasm]

5. Isoniazid ABC transporter, periplasmatic
   ATP [cytoplasm] + Water [cytoplasm] + Isoniazid [periplasm] -> ADP [cytoplasm] + proton [cytoplasm] + Isoniazid [cytoplasm] + hydrogenphosphate [cytoplasm]

6. Mucolactone diffusion extracellular to periplasm
   mucolactone [extracellular] <-> mucolactone [periplasm]

7. Mucolactone transport in via proton symport reversible periplasmatic
   proton [periplasm] + mucolactone [periplasm] <-> proton [cytoplasm] + mucolactone [cytoplasm]

8. Trimethylamine N-oxide transport via proton symport, reversible, periplasmatic
   proton [periplasm] + Trimethylamine N-oxide [periplasm] <-> proton [cytoplasm] + Trimethylamine N-oxide [cytoplasm]